Cardiolipin Biosynthesis CL(20:2(11Z,14Z)/20:2(11Z,14Z)/22:5(7Z,10Z,13Z,16Z,19Z)/14:0) (SMP0712932)

Organism: Rattus norvegicus
Category: Metabolite Pathway / Metabolic
Propagated by homology from S

Description
Cardiolipin (CL) is an important component of the inner mitochondrial membrane where it constitutes about 20% of the total lipid composition. It is essential for the optimal function of numerous enzymes that are involved in mitochondrial energy metabolism (Wikipedia). Cardiolipin biosynthesis occurs mainly in the mitochondria, but there also exists an alternative synthesis route for CDP-diacylglycerol that takes place in the endoplasmic reticulum. This second route may supplement this pathway. All membrane-localized enzymes are coloured dark green in the image. First, dihydroxyacetone phosphate (or glycerone phosphate) from glycolysis is used by the cytosolic enzyme glycerol-3-phosphate dehydrogenase [NAD(+)] to synthesize sn-glycerol 3-phosphate. Second, the mitochondrial outer membrane enzyme glycerol-3-phosphate acyltransferase esterifies an acyl-group to the sn-1 position of sn-glycerol 3-phosphate to form 1-acyl-sn-glycerol 3-phosphate (lysophosphatidic acid or LPA). Third, the enzyme 1-acyl-sn-glycerol-3-phosphate acyltransferase converts LPA into phosphatidic acid (PA or 1,2-diacyl-sn-glycerol 3-phosphate) by esterifying an acyl-group to the sn-2 position of the glycerol backbone. PA is then transferred to the inner mitochondrial membrane to continue cardiolipin synthesis. Fourth, magnesium-dependent phosphatidate cytidylyltransferase catalyzes the conversion of PA into CDP-diacylglycerol. Fifth, CDP-diacylglycerol--glycerol-3-phosphate 3-phosphatidyltransferase synthesizes phosphatidylglycerophosphate (PGP). Sixth, phosphatidylglycerophosphatase and protein-tyrosine phosphatase dephosphorylates PGP to form phosphatidylglycerol (PG). Last, cardiolipin synthase catalyzes the synthesis of cardiolipin by transferring a phosphatidyl group from a second CDP-diacylglycerol to PG. It requires a divalent metal cation cofactor.

References
PMID 15057822, PMID 22673903, PMID 15489334, PMID 15632090